A KEGG organism pathway
Organism: Salmonella enterica subsp. enterica serovar Agona SL483 (Prokaryotes > Bacteria > Enterobacteria > Salmonella)
Genes are placed on KEGG's reference pathway by orthology. The organism may not use every step.

## Reaction sequence 1
Step 1: alpha-D-Glucose => alpha-D-Glucose 6-phosphate. ATP + alpha-D-Glucose <=> ADP + alpha-D-Glucose 6-phosphate (R01786, EC 2.7.1.2). Catalysed by glucokinase: glk (SeAg_B2546).
Step 2: alpha-D-Glucose 6-phosphate <=> D-Fructose 6-phosphate (R13199, EC 5.3.1.9). Catalysed by glucose-6-phosphate isomerase: pgi (SeAg_B4478).
Step 3: D-Fructose 6-phosphate => D-Fructose 1,6-bisphosphate. ATP + D-Fructose 6-phosphate <=> ADP + D-Fructose 1,6-bisphosphate (R00756, EC 2.7.1.11). Catalysed by 6-phosphofructokinase 1: pfkA (SeAg_B4308); 6-phosphofructokinase 2: pfkB (SeAg_B1845).
Step 4: D-Fructose 1,6-bisphosphate <=> Glycerone phosphate + D-Glyceraldehyde 3-phosphate (R01068, EC 4.1.2.13). Catalysed by fructose-bisphosphate aldolase, class II: fbaA (SeAg_B3230).
Step 5: Glycerone phosphate <=> D-Glyceraldehyde 3-phosphate. D-Glyceraldehyde 3-phosphate <=> Glycerone phosphate (R01015, EC 5.3.1.1). Catalysed by triosephosphate isomerase (TIM): tpiA (SeAg_B4327).
Step 6: D-Glyceraldehyde 3-phosphate <=> 3-Phospho-D-glyceroyl phosphate. D-Glyceraldehyde 3-phosphate + Orthophosphate + NAD+ <=> 3-Phospho-D-glyceroyl phosphate + NADH + H+ (R01061, EC 1.2.1.12). Catalysed by glyceraldehyde 3-phosphate dehydrogenase (phosphorylating): gapA (SeAg_B1885), gap (SeAg_B2131).
Step 7: 3-Phospho-D-glyceroyl phosphate <=> 3-Phospho-D-glycerate. ATP + 3-Phospho-D-glycerate <=> ADP + 3-Phospho-D-glyceroyl phosphate (R01512, EC 2.7.2.3). Catalysed by phosphoglycerate kinase: pgk (SeAg_B3231).
Step 8: 3-Phospho-D-glycerate <=> 2-Phospho-D-glycerate. 2-Phospho-D-glycerate <=> 3-Phospho-D-glycerate (R01518, EC 5.4.2.11, 5.4.2.12). Catalysed by 2,3-bisphosphoglycerate-dependent phosphoglycerate mutase: gpmA (SeAg_B0808); 2,3-bisphosphoglycerate-independent phosphoglycerate mutase: gpmI (SeAg_B3922); 2,3-bisphosphoglycerate-dependent phosphoglycerate mutase: SeAg_B4909.
Step 9: 2-Phospho-D-glycerate <=> Phosphoenolpyruvate. 2-Phospho-D-glycerate <=> Phosphoenolpyruvate + H2O (R00658, EC 4.2.1.11). Catalysed by enolase 1/2/3: eno (SeAg_B3085).
Step 10: Phosphoenolpyruvate => Pyruvate. ATP + Pyruvate <=> ADP + Phosphoenolpyruvate (R00200, EC 2.7.1.40). Catalysed by pyruvate kinase: pykA (SeAg_B1236), pykF (SeAg_B1793).

## Reaction sequence 2
Step 1: Oxaloacetate => Phosphoenolpyruvate. ATP + Oxaloacetate <=> ADP + Phosphoenolpyruvate + CO2 (R00341, EC 4.1.1.49). Catalysed by phosphoenolpyruvate carboxykinase (ATP): pckA (SeAg_B3701).
Step 2: Phosphoenolpyruvate <=> 2-Phospho-D-glycerate. Reaction R00658 (eno), as in step 9 of reaction sequence 1.
Step 3: 2-Phospho-D-glycerate <=> 3-Phospho-D-glycerate. Reaction R01518 (gpmA, gpmI, SeAg_B4909), as in step 8 of reaction sequence 1.
Step 4: 3-Phospho-D-glycerate <=> 3-Phospho-D-glyceroyl phosphate. Reaction R01512 (pgk), as in step 7 of reaction sequence 1.
Step 5: 3-Phospho-D-glyceroyl phosphate <=> D-Glyceraldehyde 3-phosphate. Reaction R01061 (gapA, gap), as in step 6 of reaction sequence 1.
Step 6: D-Glyceraldehyde 3-phosphate <=> Glycerone phosphate. Reaction R01015 (tpiA), as in step 5 of reaction sequence 1.
Step 7: Glycerone phosphate + D-Glyceraldehyde 3-phosphate <=> D-Fructose 1,6-bisphosphate. Reaction R01068 (fbaA), as in step 4 of reaction sequence 1.
Step 8: D-Fructose 1,6-bisphosphate => D-Fructose 6-phosphate. D-Fructose 1,6-bisphosphate + H2O <=> D-Fructose 6-phosphate + Orthophosphate (R00762, EC 3.1.3.11). Catalysed by fructose-1,6-bisphosphatase II: glpX (SeAg_B4331); fructose-1,6-bisphosphatase I: fbp (SeAg_B4695).

## Reaction sequence 3
Step 1: Pyruvate + Thiamin diphosphate => 2-(alpha-Hydroxyethyl)thiamine diphosphate. Pyruvate + Thiamin diphosphate <=> 2-(alpha-Hydroxyethyl)thiamine diphosphate + CO2 (R00014, EC 1.2.4.1). Catalysed by pyruvate dehydrogenase E1 component: aceE (SeAg_B0174).
Step 2: 2-(alpha-Hydroxyethyl)thiamine diphosphate + Enzyme N6-(lipoyl)lysine <=> [Dihydrolipoyllysine-residue acetyltransferase] S-acetyldihydrolipoyllysine + Thiamin diphosphate (R03270, EC 1.2.4.1). Catalysed by pyruvate dehydrogenase E1 component: aceE.
Step 3: [Dihydrolipoyllysine-residue acetyltransferase] S-acetyldihydrolipoyllysine <=> Acetyl-CoA + Enzyme N6-(dihydrolipoyl)lysine. Acetyl-CoA + Enzyme N6-(dihydrolipoyl)lysine <=> CoA + [Dihydrolipoyllysine-residue acetyltransferase] S-acetyldihydrolipoyllysine (R02569, EC 2.3.1.12). Catalysed by pyruvate dehydrogenase E2 component (dihydrolipoyllysine-residue acetyltransferase): aceF (SeAg_B0175).
* Alternative to steps 1-3: Pyruvate => Acetyl-CoA. Pyruvate + CoA + NAD+ <=> Acetyl-CoA + CO2 + NADH + H+ (R00209, EC 1.2.1.104). Catalysed by pyruvate dehydrogenase E1 component: aceE; dihydrolipoyl dehydrogenase: lpdA (SeAg_B0176); pyruvate dehydrogenase E2 component (dihydrolipoyllysine-residue acetyltransferase): aceF. Alternatively: 2 Reduced ferredoxin + Acetyl-CoA + CO2 + 2 H+ <=> 2 Oxidized ferredoxin + Pyruvate + CoA (R01196, EC 1.2.7.1). Catalysed by pyruvate-ferredoxin/flavodoxin oxidoreductase: nifJ (SeAg_B1505). Alternatively: Pyruvate + CoA + Oxidized flavodoxin <=> Acetyl-CoA + CO2 + Reduced flavodoxin (R10866, EC 1.2.8.1). Catalysed by pyruvate-ferredoxin/flavodoxin oxidoreductase: nifJ.
Step 4: Enzyme N6-(dihydrolipoyl)lysine <=> Enzyme N6-(lipoyl)lysine. Enzyme N6-(dihydrolipoyl)lysine + NAD+ <=> Enzyme N6-(lipoyl)lysine + NADH + H+ (R07618, EC 1.8.1.4). Catalysed by dihydrolipoyl dehydrogenase: lpdA.

## Further reactions
* alpha-D-Glucose <=> beta-D-Glucose (R01602, EC 5.1.3.3). Catalysed by aldose 1-epimerase: galM (SeAg_B0809).
* beta-D-Glucose => beta-D-Glucose 6-phosphate. ATP + beta-D-Glucose <=> ADP + beta-D-Glucose 6-phosphate (R01600, EC 2.7.1.2). Catalysed by glucokinase: glk.
* alpha-D-Glucose 6-phosphate <=> beta-D-Glucose 6-phosphate (R02739, EC 5.1.3.15, 5.3.1.9). Catalysed by glucose-6-phosphate 1-epimerase: SeAg_B1886; glucose-6-phosphate isomerase: pgi.
* alpha-D-Glucose 6-phosphate <=> beta-D-Fructose 6-phosphate (R02740, EC 5.3.1.9). Catalysed by glucose-6-phosphate isomerase: pgi.
* Pyruvate <=> Phosphoenolpyruvate. ATP + Pyruvate + H2O <=> AMP + Phosphoenolpyruvate + Orthophosphate (R00199, EC 2.7.9.2). Catalysed by pyruvate, water dikinase: ppsA (SeAg_B1823).
* Acetate => Acetyl-CoA. ATP + Acetate + CoA <=> AMP + Diphosphate + Acetyl-CoA (R00235, EC 6.2.1.1). Catalysed by acetyl-CoA synthetase: acsA (SeAg_B4535).
* Acetaldehyde <=> Acetate. Acetaldehyde + NADP+ + H2O <=> Acetate + NADPH + H+ (R00711, EC 1.2.1.-). Catalysed by aldehyde dehydrogenase: aldB (SeAg_B3894).
* Ethanol <=> Acetaldehyde. Ethanol + NADP+ <=> Acetaldehyde + NADPH + H+ (R00746, EC 1.1.1.2). Catalysed by alcohol/geraniol dehydrogenase (NADP+): SeAg_B4771.
* Ethanol <=> Acetaldehyde. Ethanol + NAD+ <=> Acetaldehyde + NADH + H+ (R00754, EC 1.1.1.1). Catalysed by S-(hydroxymethyl)glutathione dehydrogenase / alcohol dehydrogenase: SeAg_B1530; alcohol dehydrogenase: SeAg_B2606; acetaldehyde dehydrogenase / alcohol dehydrogenase: adhE (SeAg_B1396); alcohol dehydrogenase, propanol-preferring: SeAg_B1598; alcohol dehydrogenase: fucO (SeAg_B4287).
* D-Glucose 1-phosphate => alpha-D-Glucose. D-Glucose 1-phosphate + H2O <=> alpha-D-Glucose + Orthophosphate (R00947, EC 3.1.3.10). Catalysed by glucose-1-phosphatase: SeAg_B1076; glucose-1-phosphatase: yihX (SeAg_B4259).
* D-Glucose 1-phosphate <=> alpha-D-Glucose 6-phosphate (R00959, EC 5.4.2.2). Catalysed by phosphoglucomutase: pgm (SeAg_B0745).
* D-Glucose => alpha-D-Glucose 6-phosphate. Protein N(pi)-phospho-L-histidine + D-Glucose <=> Protein histidine + alpha-D-Glucose 6-phosphate (R02738, EC 2.7.1.199). Catalysed by sugar PTS system EIIA component: crr (SeAg_B2578); glucose PTS system EIICB or EIICBA component: ptsG (SeAg_B1982).
* Salicin => Salicin 6-phosphate. Protein N(pi)-phospho-L-histidine + Salicin <=> Protein histidine + Salicin 6-phosphate (R04394, EC 2.7.1.-). Catalysed by sugar PTS system EIIA component: crr.
* Salicin 6-phosphate => beta-D-Glucose 6-phosphate. Salicin 6-phosphate + H2O <=> Salicyl alcohol + beta-D-Glucose 6-phosphate (R05134, EC 3.2.1.86). Catalysed by 6-phospho-beta-glucosidase: SeAg_B1855; 6-phospho-beta-glucosidase: SeAg_B3208, SeAg_B4001.
* Arbutin => Arbutin 6-phosphate. Protein N(pi)-phospho-L-histidine + Arbutin <=> Protein histidine + Arbutin 6-phosphate (R05132, EC 2.7.1.-). Catalysed by sugar PTS system EIIA component: crr.
* Arbutin 6-phosphate => beta-D-Glucose 6-phosphate. Arbutin 6-phosphate + H2O <=> Hydroquinone + beta-D-Glucose 6-phosphate (R05133, EC 3.2.1.86). Catalysed by 6-phospho-beta-glucosidase: SeAg_B1855; 6-phospho-beta-glucosidase: SeAg_B3208, SeAg_B4001.

The pathway described above: Glycolysis / Gluconeogenesis - Salmonella enterica subsp. enterica serovar Agona SL483
KEGG pathway sea00010
Class: Metabolism > Carbohydrate metabolism

## Modules complete in this genome
* Glycolysis, core module involving three-carbon compounds (M00002)
* Gluconeogenesis, oxaloacetate => fructose-6P (M00003)
* Glycolysis (Embden-Meyerhof pathway), glucose => pyruvate (M00001)
* Pyruvate oxidation, pyruvate => acetyl-CoA (M00307)
